Path2Models BMID000000141854: Polycyclic aromatic hydrocarbon degradation
Organism: Bacillus anthracis (strain A0248)
1 reaction and 2 genes.
The model assigns no subsystems; reactions are grouped by the KEGG pathway of their KEGG reaction, so a group may be only a fragment of its pathway. Arrows are two-way because the pipeline did not curate directions.

reaction | equation | compartment | EC | gene rule | PMID
MNXR60478_i: R07687 | 2 H(+) + dioxygen + acene + 2 e(-) <-> Anthracene-9,10-dihydrodiol | intracellular | 1.14.-.- | BAA_2693 or BAA_2698 | -

Genes: BAA_2693, BAA_2698